Cardiolipin Biosynthesis CL(18:1(11Z)/16:1(9Z)/22:5(4Z,7Z,10Z,13Z,16Z)/18:1(11Z)) (SMP0078683, PW079699)

Organism: Bos taurus
Category: Metabolic
Propagated by homology from PW029362

Summary
Cardiolipin (CL) is an important component of the inner mitochondrial membrane where it constitutes about 20% of the total lipid composition. It is essential for the optimal function of numerous enzymes that are involved in mitochondrial energy metabolism. (Wikipedia) Cardiolipin biosynthesis occurs mainly in the mitochondria, but there also exists an alternative synthesis route for CDP-diacylglycerol that takes place in the endoplasmic reticulum. This second route may supplement this pathway. All membrane-localized enzymes are coloured dark green in the image. First, dihydroxyacetone phosphate (or glycerone phosphate) from glycolysis is used by the cytosolic enzyme glycerol-3-phosphate dehydrogenase [NAD(+)] to synthesize sn-glycerol 3-phosphate. Second, the mitochondrial outer membrane enzyme glycerol-3-phosphate acyltransferase esterifies an acyl-group to the sn-1 position of sn-glycerol 3-phosphate to form 1-acyl-sn-glycerol 3-phosphate (lysophosphatidic acid or LPA). Third, the enzyme 1-acyl-sn-glycerol-3-phosphate acyltransferase converts LPA into phosphatidic acid (PA or 1,2-diacyl-sn-glycerol 3-phosphate) by esterifying an acyl-group to the sn-2 position of the glycerol backbone. PA is then transferred to the inner mitochondrial membrane to continue cardiolipin synthesis. Fourth, magnesium-dependent phosphatidate cytidylyltransferase catalyzes the conversion of PA into CDP-diacylglycerol. Fifth, CDP-diacylglycerol--glycerol-3-phosphate 3-phosphatidyltransferase synthesizes phosphatidylglycerophosphate (PGP). Sixth, phosphatidylglycerophosphatase and protein-tyrosine phosphatase dephosphorylates PGP to form phosphatidylglycerol (PG). Last, cardiolipin synthase catalyzes the synthesis of cardiolipin by transferring a phosphatidyl group from a second CDP-diacylglycerol to PG. It requires a divalent metal cation cofactor.

Reactions
1. NADH + Dihydroxyacetone phosphate + Hydrogen Ion => NAD + Glycerol 3-phosphate; enzyme: Glycerol-3-phosphate dehydrogenase [NAD(+)], cytoplasmic (GPD1)
2. Glycerol 3-phosphate + cis-Vaccenoyl-CoA => Coenzyme A + LPA(18:1(11Z)/0:0); enzyme: Dihydroxyacetone phosphate acyltransferase (GNPAT)
3. Palmitoleyl-CoA + LPA(18:1(11Z)/0:0) => Coenzyme A + PA(18:1(11Z)/16:1(9Z)); enzyme: 1-acyl-sn-glycerol-3-phosphate acyltransferase delta (AGPAT4)
4. Transport: PA(18:1(11Z)/16:1(9Z)) [Mitochondrial Outer Membrane] => PA(18:1(11Z)/16:1(9Z)) [Mitochondrial Inner Membrane]
5. Cytidine triphosphate + PA(18:1(11Z)/16:1(9Z)) => CDP-DG(18:1(11Z)/16:1(9Z)) + Pyrophosphate; enzyme: Phosphatidate cytidylyltransferase 2 (CDS2); EC 2.7.7.41
6. CDP-DG(18:1(11Z)/16:1(9Z)) + Glycerol 3-phosphate => Cytidine monophosphate + PGP(18:1(11Z)/16:1(9Z)); enzyme: CDP-diacylglycerol--glycerol-3-phosphate 3-phosphatidyltransferase, mitochondrial (PGS1); EC 2.7.8.5
7. Water + PGP(18:1(11Z)/16:1(9Z)) => PG(18:1(11Z)/16:1(9Z)) + Phosphate; enzyme: Protein tyrosine phosphatase, mitochondrial 1 (PTPMT1)
8. PG(18:1(11Z)/16:1(9Z)) + CDP-DG(22:5(4Z,7Z,10Z,13Z,16Z)/18:1(11Z)) => Cytidine monophosphate + CL(18:1(11Z)/16:1(9Z)/22:5(4Z,7Z,10Z,13Z,16Z)/18:1(11Z)); enzyme: CRLS1 protein (CRLS1)

Linked pathways
Glycolysis via Dihydroxyacetone phosphate

Proteins
Glycerol-3-phosphate dehydrogenase [NAD(+)], cytoplasmic (GPD1, Q5EA88); Phosphatidate cytidylyltransferase 2 (CDS2, A0JNC1); Dihydroxyacetone phosphate acyltransferase (GNPAT, A4IF87); CDP-diacylglycerol--glycerol-3-phosphate 3-phosphatidyltransferase, mitochondrial (PGS1, Q2KJ28); CRLS1 protein (CRLS1, A5PJS7); Protein tyrosine phosphatase, mitochondrial 1 (PTPMT1, Q2NKZ7); 1-acyl-sn-glycerol-3-phosphate acyltransferase delta (AGPAT4, Q5E9R2)

Metabolites
CDP-DG(18:1(11Z)/16:1(9Z)); CDP-DG(22:5(4Z,7Z,10Z,13Z,16Z)/18:1(11Z)); CL(18:1(11Z)/16:1(9Z)/22:5(4Z,7Z,10Z,13Z,16Z)/18:1(11Z)); Coenzyme A; Cytidine monophosphate; Cytidine triphosphate; Dihydroxyacetone phosphate; Glycerol 3-phosphate; Hydrogen Ion; LPA(18:1(11Z)/0:0); NAD; NADH; PA(18:1(11Z)/16:1(9Z)); PG(18:1(11Z)/16:1(9Z)); PGP(18:1(11Z)/16:1(9Z)); Palmitoleyl-CoA; Phosphate; Pyrophosphate; Water; cis-Vaccenoyl-CoA

References
PMID 22409430